One subsystem of Generated by homology with MetaCyc database (JunGeng/Microbiota-D3), a genome-scale metabolic model of an organism or community that the file does not name: 8 reactions and 3 genes.

- 3-oxohexadecanoyl-acp + NADPH + H+ → NADP+ + O-(S-3R-hydroxyhexadecanoylpantetheine-4'-phosphoryl)-L-serine residue in the system. (R)-3-hydroxypalmitoyl-[acyl-carrier-protein]:NADP+ oxidoreductase;(R)-3-hydroxypalmitoyl-[acp] reductase (EC 2.3.1.86, 2.3.1.85, 1.1.1.100), encoded by WP_009245117.1 or WP_024853142.1.
- 3-Oxohexanoyl-[acp] + NADPH + H+ → NADP+ + D-3-Hydroxyhexanoyl-[acp] in the system. (R)-3-hydroxyhexanoyl-[acyl-carrier-protein]:NADP+ oxidoreductase;(R)-3-hydroxyhexanoyl-[acp] reductase (EC 2.3.1.86, 2.3.1.85, 1.1.1.100), encoded by WP_009245117.1 or WP_024853142.1.
- Acetoacetyl-ACP + NADPH + H+ → Beta-3-hydroxybutyryl-ACPs + NADP+ in the system. acetoacetyl-[acp] reductase;acetoacyl-[acp] reductase;acetoacetyl-[acyl-carrier-protein]:NADPH+ oxidoreductase;acetoacetyl-[acyl-carrier protein] reductase;3-oxoacyl-[acyl-carrier-protein] reductase (EC 2.3.1.86, 2.3.1.85, 1.1.1.100), encoded by WP_009245117.1 or WP_024853142.1.
- 3-oxododecanoyl-acp + NADPH + H+ → NADP+ + D-3-Hydroxydodecanoyl-[acp] in the system. (R)-3-hydroxydodecanoyl-[acp] reductase;(R)-3-hydroxydodecanoyl-[acyl-carrier-protein]:NADP+ oxidoreductase (EC 2.3.1.86, 2.3.1.85, 1.1.1.100), encoded by WP_009245117.1 or WP_024853142.1.
- 3-oxodecanoyl-acp + NADPH + H+ → (R)-3-Hydroxydecanoyl-[acyl-carrier protein] + NADP+ in the system. (R)-3-hydroxydecanoyl-[acp] reductase;(R)-3-hydroxydecanoyl-[acyl-carrier-protein]:NADP+ oxidoreductase (EC 2.3.1.86, 2.3.1.85, 1.1.1.100), encoded by WP_009245117.1 or WP_024853142.1.
- (R)-3-Hydroxydecanoyl-[acyl-carrier protein] → O-(S-2E-decenoylpantetheine-4'-phosphoryl)-L-serine residue + H2O in the system. (R)3-hydroxydecenoyl-[acp]-[acyl-carrier protein]hydro-lyase (trans-Delta2-decenoyl-[acyl-carrier-protein]-forming);(R)-3-hydroxydecanoyl-[acp] dehydratase;(3R)-3-hydroxydecanoyl-[acyl-carrier protein] dehydratase;3-hydroxydecanoyl-[acp] dehydrase;(3R)-3-hydroxydecanoyl-[acp] dehydratase;3-hydroxydecanoyl-[acyl-carrier-protein] dehydratase (EC 2.3.1.86, 2.3.1.85, 4.2.1.59), encoded by WP_024854103.1.
- 3-oxooctanoyl-acp + NADPH + H+ → 3-Hydroxy-octanoyl-ACPs + NADP+ in the system. (R)-3-hydroxyoctanoyl-[acyl-carrier-protein]:NADP+ oxidoreductase;(R)-3-hydroxyoctanoyl-[acp] reductase (EC 2.3.1.86, 2.3.1.85, 1.1.1.100), encoded by WP_009245117.1 or WP_024853142.1.
- 3-oxotetradecanoyl-acp + NADPH + H+ → NADP+ + HMA in the system. (R)-3-hydroxymyristoyl-[acp] reductase;(R)-3-hydroxymyristoyl-[acyl-carrier-protein]:NADP+ oxidoreductase (EC 2.3.1.86, 2.3.1.85, 1.1.1.100), encoded by WP_009245117.1 or WP_024853142.1.

Subsystem: palmitate biosynthesis I (animals and fungi)